One subsystem of Helicobacter_pylori (ecoevolab/modelajemetabolico2026), a genome-scale metabolic model of Helicobacter pylori: 7 reactions and 3 genes.
The model file names no subsystems; reactions are grouped by the subsystem or pathway that their identifiers have in BiGG, VMH, KEGG or MetaCyc, so a group may be only a fragment of its pathway.

reaction | equation | compartment | EC | gene rule | PMID
Indole transport out via proton antiport  cytosolexternal | H+ [periplasm] + Indole [cytosol] => H+ [cytosol] + Indole [extracellular space] | several | - | hefC or (OW489_RS00310 and OW489_RS00315) | -
Indole transport out via proton antiport  periplasmexternal | H+ [periplasm] + Indole [periplasm] => H+ [cytosol] + Indole [extracellular space] | several | - | hefC or (OW489_RS00310 and OW489_RS00315) | -
M xylene  transport out via proton antiport  cytosolexternal | H+ [periplasm] + M-Xylene [cytosol] => H+ [cytosol] + M-Xylene [extracellular space] | several | - | hefC or (OW489_RS00310 and OW489_RS00315) | -
P xylene  transport out via proton antiport  cytosolexternal | H+ [periplasm] + P-methyltoluene [cytosol] => H+ [cytosol] + P-methyltoluene [extracellular space] | several | - | hefC or (OW489_RS00310 and OW489_RS00315) | -
Toluene  transport out via proton antiport  cytosolexternal | H+ [periplasm] + Toluene [cytosol] => H+ [cytosol] + Toluene [extracellular space] | several | - | hefC or (OW489_RS00310 and OW489_RS00315) | -
Toluene transport out via proton antiport  periplasmexternal | H+ [periplasm] + Toluene [periplasm] => H+ [cytosol] + Toluene [extracellular space] | several | - | hefC or (OW489_RS00310 and OW489_RS00315) | -
Tetracycline transport via TtgABC  system | H+ [periplasm] + Tetracycline [cytosol] => H+ [cytosol] + Tetracycline [extracellular space] | several | - | hefC or (OW489_RS00310 and OW489_RS00315) | -

Genes: hefC, OW489_RS00310, OW489_RS00315

Subsystem: Transport, solvent extrusion